Pathway: Lysine biosynthesis - Aeromonas hydrophila AH10
KEGG pathway ahi00300
Organism: Aeromonas hydrophila AH10 (Prokaryotes > Bacteria > other Gammaproteobacteria > Aeromonas)
Derived from the reference map by orthology, which does not show that the pathway is active here.
Class: Metabolism > Amino acid metabolism

Lysine biosynthesis, succinyl-DAP pathway, aspartate => lysine (module M00016, complete in this genome):
Step 1: L-Aspartate => 4-Phospho-L-aspartate. ATP + L-Aspartate <=> ADP + 4-Phospho-L-aspartate (R00480, EC 2.7.2.4). Catalysed by aspartate kinase: VU14_03130, VU14_08880; bifunctional aspartokinase / homoserine dehydrogenase 1: thrA (VU14_06570); bifunctional aspartokinase / homoserine dehydrogenase 2: VU14_19545.
Step 2: 4-Phospho-L-aspartate => L-Aspartate 4-semialdehyde. L-Aspartate 4-semialdehyde + Orthophosphate + NADP+ <=> 4-Phospho-L-aspartate + NADPH + H+ (R02291, EC 1.2.1.11). Catalysed by aspartate-semialdehyde dehydrogenase: VU14_08340, VU14_12505.
Step 3: L-Aspartate 4-semialdehyde => (2S,4S)-4-Hydroxy-2,3,4,5-tetrahydrodipicolinate. L-Aspartate 4-semialdehyde + Pyruvate <=> (2S,4S)-4-Hydroxy-2,3,4,5-tetrahydrodipicolinate + H2O (R10147, EC 4.3.3.7). Catalysed by 4-hydroxy-tetrahydrodipicolinate synthase: VU14_02695, VU14_18035.
Step 4: (2S,4S)-4-Hydroxy-2,3,4,5-tetrahydrodipicolinate => 2,3,4,5-Tetrahydrodipicolinate. 2,3,4,5-Tetrahydrodipicolinate + NAD+ + H2O <=> (2S,4S)-4-Hydroxy-2,3,4,5-tetrahydrodipicolinate + NADH + H+ (R04198, EC 1.17.1.8). Catalysed by 4-hydroxy-tetrahydrodipicolinate reductase: VU14_08105. Alternatively: 2,3,4,5-Tetrahydrodipicolinate + NADP+ + H2O <=> (2S,4S)-4-Hydroxy-2,3,4,5-tetrahydrodipicolinate + NADPH + H+ (R04199, EC 1.17.1.8). Catalysed by 4-hydroxy-tetrahydrodipicolinate reductase: VU14_08105.
Step 5: 2,3,4,5-Tetrahydrodipicolinate => N-Succinyl-2-L-amino-6-oxoheptanedioate. Succinyl-CoA + 2,3,4,5-Tetrahydrodipicolinate + H2O <=> CoA + N-Succinyl-2-L-amino-6-oxoheptanedioate (R04365, EC 2.3.1.117). Catalysed by 2,3,4,5-tetrahydropyridine-2,6-dicarboxylate N-succinyltransferase: dapD (VU14_16825).
Step 6: N-Succinyl-2-L-amino-6-oxoheptanedioate <=> N-Succinyl-LL-2,6-diaminoheptanedioate. N-Succinyl-LL-2,6-diaminoheptanedioate + 2-Oxoglutarate <=> N-Succinyl-2-L-amino-6-oxoheptanedioate + L-Glutamate (R04475, EC 2.6.1.17). Catalysed by acetylornithine/N-succinyldiaminopimelate aminotransferase: VU14_05755.
Step 7: N-Succinyl-LL-2,6-diaminoheptanedioate => LL-2,6-Diaminoheptanedioate. N-Succinyl-LL-2,6-diaminoheptanedioate + H2O <=> Succinate + LL-2,6-Diaminoheptanedioate (R02734, EC 3.5.1.18). Catalysed by succinyl-diaminopimelate desuccinylase: VU14_15210.
Step 8: LL-2,6-Diaminoheptanedioate <=> meso-2,6-Diaminoheptanedioate (R02735, EC 5.1.1.7). Catalysed by diaminopimelate epimerase: dapF (VU14_20110).
Step 9: meso-2,6-Diaminoheptanedioate => L-Lysine. meso-2,6-Diaminoheptanedioate <=> L-Lysine + CO2 (R00451, EC 4.1.1.20). Catalysed by diaminopimelate decarboxylase: VU14_20115.

Further reactions:
2-Oxoadipate <=> L-2-Aminoadipate. L-2-Aminoadipate + 2-Oxoglutarate <=> 2-Oxoadipate + L-Glutamate (R01939, EC 2.6.1.39). Catalysed by 2-aminoadipate transaminase: VU14_04300.
meso-2,6-Diaminoheptanedioate => UDP-N-acetylmuramoyl-L-alanyl-gamma-D-glutamyl-meso-2,6-diaminopimelate. ATP + UDP-N-acetylmuramoyl-L-alanyl-D-glutamate + meso-2,6-Diaminoheptanedioate <=> ADP + Orthophosphate + UDP-N-acetylmuramoyl-L-alanyl-gamma-D-glutamyl-meso-2,6-diaminopimelate (R02788, EC 6.3.2.13). Catalysed by UDP-N-acetylmuramoyl-L-alanyl-D-glutamate--2,6-diaminopimelate ligase: murE (VU14_02255).
UDP-N-acetylmuramoyl-L-alanyl-gamma-D-glutamyl-meso-2,6-diaminopimelate => UDP-N-acetylmuramoyl-L-alanyl-D-glutamyl-6-carboxy-L-lysyl-D-alanyl-D-alanine. ATP + UDP-N-acetylmuramoyl-L-alanyl-gamma-D-glutamyl-meso-2,6-diaminopimelate + D-Alanyl-D-alanine <=> ADP + Orthophosphate + UDP-N-acetylmuramoyl-L-alanyl-D-glutamyl-6-carboxy-L-lysyl-D-alanyl-D-alanine (R04617, EC 6.3.2.10). Catalysed by UDP-N-acetylmuramoyl-tripeptide--D-alanyl-D-alanine ligase: murF (VU14_02260).
L-Homoserine <=> L-Aspartate 4-semialdehyde. L-Homoserine + NAD+ <=> L-Aspartate 4-semialdehyde + NADH + H+ (R01773, EC 1.1.1.3). Catalysed by bifunctional aspartokinase / homoserine dehydrogenase 1: thrA; bifunctional aspartokinase / homoserine dehydrogenase 2: VU14_19545.
L-Homoserine <=> L-Aspartate 4-semialdehyde. L-Homoserine + NADP+ <=> L-Aspartate 4-semialdehyde + NADPH + H+ (R01775, EC 1.1.1.3). Catalysed by bifunctional aspartokinase / homoserine dehydrogenase 1: thrA; bifunctional aspartokinase / homoserine dehydrogenase 2: VU14_19545.

Modules complete in this genome:
Lysine biosynthesis, succinyl-DAP pathway, aspartate => lysine (M00016)
